sulfate activation for sulfonation in Phycisphaera mikurensis
Subsystem of Phycisphaera-mikurensis (paromita98/RECONSTRUCTION-OF-GENOME-SCALE-METABOLIC-MODEL), a genome-scale metabolic model of Phycisphaera mikurensis. It holds 4 reactions and 2 genes.

reaction | equation | compartment | EC | gene rule | PMID
ATP:sulfate adenylyltransferase | ATP + Sulfate <-> PPi + APS | cytosol | 2.7.7.4 | NC_017080_1_2889712_2888438 and NC_017080_1_2890809_2889919 | -
ATP:adenylylsulfate 3'-phosphotransferase | ATP + APS -> H+ + ADP + 3-phosphoadenylylsulfate | cytosol | 2.7.1.25 | - | -
ATP:selenate adenylyltransferase | ATP + Selenate -> H+ + PPi + Adenylylselenate | cytosol | 2.7.7.4 | NC_017080_1_2889712_2888438 and NC_017080_1_2890809_2889919 | -
ATP:adenylylsulfate 3'-phosphotransferase | ATP + Adenylylselenate -> H+ + ADP + 3'-Phosphoadenylylselenate | cytosol | 2.7.1.25 | - | -